iCW773_psilocybin (27410/group-assignment-2021-Group-13-Psilocybin-production-in-Corynebacterium-glutamicum): Glycerophospholipid metabolism
Organism: Corynebacterium glutamicum ATCC 13032
41 reactions and 15 genes.
The model file names no subsystems; reactions are grouped by the subsystem or pathway that their identifiers have in BiGG, VMH, KEGG or MetaCyc, so a group may be only a fragment of its pathway.

- DodecanoyL_ACP (n-C12:0ACP) + H+ + Phosphate -> acyl carrier protein + Dodecanoly-phosphate (n-C12:0) in the cytosol. acyL_(acyl carrier protein):phosphate acyltransferase (C12:0), encoded by cg2473. Closed in the default model.
- H+ + MyristoyL_ACP (n-C14:0ACP) + Phosphate -> acyl carrier protein + TetradecanoyL_phosphate (n-C14:0) in the cytosol. acyL_(acyl carrier protein):phosphate acyltransferase (C14:0), encoded by cg2473.
- H2O + TetradecanoyL_phosphate (n-C14:0) -> 2 H+ + Phosphate + tetradecanoate (n-C14:0) in the cytosol. acylphosphatase (C14:0), encoded by cg2266.
- H+ + Phosphate + cis-tetradec-7-enoyL_[acyL_carrier protein] (n-C14:1) -> acyl carrier protein + TetradecanoyL_phosphate (n-C14:1) in the cytosol. acyL_(acyl carrier protein):phosphate acyltransferase (C14:1), encoded by cg2473. Closed in the default model.
- H+ + PalmitoyL_ACP (n-C16:0ACP) + Phosphate -> acyl carrier protein + HexadecanoyL_phosphate (n-C16:0) in the cytosol. acyL_(acyl carrier protein):phosphate acyltransferase (C16:0), encoded by cg2473. Closed in the default model.
- H+ + cis-hexadec-9-enoyL_[acyL_carrier protein] (n-C16:1) + Phosphate -> acyl carrier protein + HexadecanoyL_phosphate (n-C16:1) in the cytosol. acyL_(acyl carrier protein):phosphate acyltransferase (C16:1), encoded by cg2473. Closed in the default model.
- H+ + OctadecanoyL_ACP (n-C18:0ACP) + Phosphate -> acyl carrier protein + OctadecanoyL_phosphate (n-C18:0) in the cytosol. acyL_(acyl carrier protein):phosphate acyltransferase (C18:0), encoded by cg2473. Closed in the default model.
- H+ + cis-octadec-11-enoyL_[acyL_carrier protein] (n-C18:1) + Phosphate -> acyl carrier protein + OctadecanoyL_phosphate (n-C18:1) in the cytosol. acyL_(acyl carrier protein):phosphate acyltransferase (C18:1), encoded by cg2473. Closed in the default model.
- sn-Glycero-3-phosphoethanolamine + H2O -> Ethanolamine + Glycerol 3-phosphate + H+ in the cytosol. Glycerophosphodiester phosphodiesterase (Glycerophosphoethanolamine)1 (EC 3.1.4.2, 3.1.4.46), encoded by cg1572 and cg3215. Closed in the default model.
- DodecanoyL_ACP (n-C12:0ACP) + Glycerol 3-phosphate -> 1_DodecanoyL_sn-glycerol 3-phosphate + acyl carrier protein in the cytosol. glyceroL_3-phosphate acyltransferase (C12:0) (EC 2.3.1.15), encoded by cg1578 or cg2472 or cg3050 or cg3163 or cg3200. Closed in the default model.
- 1_DodecanoyL_sn-glycerol 3-phosphate + DodecanoyL_ACP (n-C12:0ACP) -> acyl carrier protein + 1,2_DidodecanoyL_sn-glycerol 3-phosphate in the cytosol. 1-tetradecanoyL_sn-glycerol 3-phosphate O-acyltransferase (n-C12:0) (EC 2.3.1.51), encoded by cg2398. Closed in the default model.
- CTP + H+ + 1,2_DidodecanoyL_sn-glycerol 3-phosphate -> CDP-1,2_Didodecanoylglycerol + Diphosphate in the cytosol. CDP_Diacylglycerol synthetase (n-C12:0) (EC 2.7.7.41), encoded by cg2216. Closed in the default model.
- CDP-1,2_Didodecanoylglycerol + Glycerol 3-phosphate -> CMP + H+ + Phosphatidylglycerophosphate (didodecanoyl, n-C12:0) in the cytosol. Phosphatidylglycerol synthase (n-C12:0) (EC 2.7.8.5), encoded by cg1878 and cg2154. Closed in the default model.
- Glycerol 3-phosphate + MyristoyL_ACP (n-C14:0ACP) -> 1-tetradecanoyL_sn-glycerol 3-phosphate + acyl carrier protein in the cytosol. glyceroL_3-phosphate acyltransferase (C14:0) (EC 2.3.1.15), encoded by cg1578 or cg2472 or cg3050 or cg3163 or cg3200. Closed in the default model.
- 1-tetradecanoyL_sn-glycerol 3-phosphate + MyristoyL_ACP (n-C14:0ACP) -> acyl carrier protein + 1,2_DitetradecanoyL_sn-glycerol 3-phosphate in the cytosol. 1-tetradecanoyL_sn-glycerol 3-phosphate O-acyltransferase (n-C14:0) (EC 2.3.1.51), encoded by cg2398. Closed in the default model.
- CTP + H+ + 1,2_DitetradecanoyL_sn-glycerol 3-phosphate -> CDP-1,2_Ditetradecanoylglycerol + Diphosphate in the cytosol. CDP_Diacylglycerol synthetase (n-C14:0) (EC 2.7.7.41), encoded by cg2216. Closed in the default model.
- CDP-1,2_Ditetradecanoylglycerol + Glycerol 3-phosphate -> CMP + H+ + Phosphatidylglycerophosphate (ditetradecanoyl, n-C14:0) in the cytosol. Phosphatidylglycerol synthase (n-C14:0), encoded by cg1878 and cg2154. Closed in the default model.
- Glycerol 3-phosphate + cis-tetradec-7-enoyL_[acyL_carrier protein] (n-C14:1) -> 1-tetradec-7-enoyL_sn-glycerol 3-phosphate + acyl carrier protein in the cytosol. glyceroL_3-phosphate acyltransferase (C14:1) (EC 2.3.1.15), encoded by cg1578 or cg2472 or cg3050 or cg3163 or cg3200. Closed in the default model.
- 1-tetradec-7-enoyL_sn-glycerol 3-phosphate + cis-tetradec-7-enoyL_[acyL_carrier protein] (n-C14:1) -> acyl carrier protein + 1,2_Ditetradec-7-enoyL_sn-glycerol 3-phosphate in the cytosol. 1-tetradec-7-enoyL_sn-glycerol 3-phosphate O-acyltransferase (n-C14:1) (EC 2.3.1.51), encoded by cg2398. Closed in the default model.
- CTP + H+ + 1,2_Ditetradec-7-enoyL_sn-glycerol 3-phosphate -> CDP-1,2_Ditetradec-7-enoylglycerol + Diphosphate in the cytosol. CDP_Diacylglycerol synthetase (n-C14:1) (EC 2.7.7.41), encoded by cg2216. Closed in the default model.
- CDP-1,2_Ditetradec-7-enoylglycerol + Glycerol 3-phosphate -> CMP + H+ + Phosphatidylglycerophosphate (ditetradec-7-enoyl, n-C14:1) in the cytosol. Phosphatidylglycerol synthase (n-C14:1), encoded by cg1878 and cg2154. Closed in the default model.
- Glycerol 3-phosphate + PalmitoyL_ACP (n-C16:0ACP) -> 1-hexadecanoyL_sn-glycerol 3-phosphate + acyl carrier protein in the cytosol. glyceroL_3-phosphate acyltransferase (C16:0) (EC 2.3.1.15), encoded by cg1578 or cg2472 or cg3050 or cg3163 or cg3200. Closed in the default model.
- 1-hexadecanoyL_sn-glycerol 3-phosphate + PalmitoyL_ACP (n-C16:0ACP) -> acyl carrier protein + 1,2_DihexadecanoyL_sn-glycerol 3-phosphate in the cytosol. 1-hexadecanoyL_sn-glycerol 3-phosphate O-acyltransferase (n-C16:0) (EC 2.3.1.51), encoded by cg2398. Closed in the default model.
- CTP + H+ + 1,2_DihexadecanoyL_sn-glycerol 3-phosphate -> CDP-1,2_Dihexadecanoylglycerol + Diphosphate in the cytosol. CDP_Diacylglycerol synthetase (n-C16:0) (EC 2.7.7.41), encoded by cg2216. Closed in the default model.
- CDP-1,2_Dihexadecanoylglycerol + Glycerol 3-phosphate -> CMP + H+ + Phosphatidylglycerophosphate (dihexadecanoyl, n-C16:0) in the cytosol. Phosphatidylglycerol synthase (n-C16:0) (EC 2.7.8.5), encoded by cg1878 and cg2154. Closed in the default model.
- Glycerol 3-phosphate + cis-hexadec-9-enoyL_[acyL_carrier protein] (n-C16:1) -> 1-hexadec-9-enoyL_sn-glycerol 3-phosphate + acyl carrier protein in the cytosol. glyceroL_3-phosphate acyltransferase (C16:1) (EC 2.3.1.15), encoded by cg1578 or cg2472 or cg3050 or cg3163 or cg3200. Closed in the default model.
- 1-hexadec-9-enoyL_sn-glycerol 3-phosphate + cis-hexadec-9-enoyL_[acyL_carrier protein] (n-C16:1) -> acyl carrier protein + 1,2_Dihexadec-9-enoyL_sn-glycerol 3-phosphate in the cytosol. 1-hexadec-7-enoyL_sn-glycerol 3-phosphate O-acyltransferase (n-C16:1) (EC 2.3.1.51), encoded by cg2398. Closed in the default model.
- CTP + H+ + 1,2_Dihexadec-9-enoyL_sn-glycerol 3-phosphate -> CDP-1,2_Dihexadec-9-enoylglycerol + Diphosphate in the cytosol. CDP_Diacylglycerol synthetase (n-C16:1) (EC 2.7.7.41), encoded by cg2216. Closed in the default model.
- CDP-1,2_Dihexadec-9-enoylglycerol + Glycerol 3-phosphate -> CMP + H+ + Phosphatidylglycerophosphate (dihexadec-9-enoyl, n-C16:1) in the cytosol. Phosphatidylglycerol synthase (n-C16:1) (EC 2.7.8.5), encoded by cg1878 and cg2154. Closed in the default model.
- Glycerol 3-phosphate + OctadecanoyL_ACP (n-C18:0ACP) -> 1-octadecanoyL_sn-glycerol 3-phosphate + acyl carrier protein in the cytosol. glyceroL_3-phosphate acyltransferase (C18:0) (EC 2.3.1.15), encoded by cg1578 or cg2472 or cg3050 or cg3163 or cg3200.
- 1-octadecanoyL_sn-glycerol 3-phosphate + OctadecanoyL_ACP (n-C18:0ACP) -> acyl carrier protein + 1,2_DioctadecanoyL_sn-glycerol 3-phosphate in the cytosol. 1-octadecanoyL_sn-glycerol 3-phosphate O-acyltransferase (n-C18:0) (EC 2.3.1.51), encoded by cg2398. Closed in the default model.
- CTP + H+ + 1,2_DioctadecanoyL_sn-glycerol 3-phosphate -> CDP-1,2_Dioctadecanoylglycerol + Diphosphate in the cytosol. CDP_Diacylglycerol synthetase (n-C18:0) (EC 2.7.7.41), encoded by cg2216. Closed in the default model.
- CDP-1,2_Dioctadecanoylglycerol + Glycerol 3-phosphate -> CMP + H+ + Phosphatidylglycerophosphate (dioctadecanoyl, n-C18:0) in the cytosol. Phosphatidylglycerol synthase (n-C18:0) (EC 2.7.8.5), encoded by cg1878 and cg2154. Closed in the default model.
- 1-octadecanoyL_sn-glycerol 3-phosphate + H2O -> Glycerol 3-phosphate + H+ + octadecanoate (n-C18:0) in the cytosol. Lysophospholipase L1 (2-acylglycerophosphotidate, n-C18:0) (EC 3.1.1.5), encoded by cg0109 or cg0110.
- Glycerol 3-phosphate + cis-octadec-11-enoyL_[acyL_carrier protein] (n-C18:1) -> 1-octadec-11-enoyL_sn-glycerol 3-phosphate + acyl carrier protein in the cytosol. glyceroL_3-phosphate acyltransferase (C18:1) (EC 2.3.1.15), encoded by cg1578 or cg2472 or cg3050 or cg3163 or cg3200. Closed in the default model.
- 1-octadec-11-enoyL_sn-glycerol 3-phosphate + cis-octadec-11-enoyL_[acyL_carrier protein] (n-C18:1) -> acyl carrier protein + 1,2_Dioctadec-11-enoyL_sn-glycerol 3-phosphate in the cytosol. 1-octadec-7-enoyL_sn-glycerol 3-phosphate O-acyltransferase (n-C18:1) (EC 2.3.1.51), encoded by cg2398. Closed in the default model.
- CTP + H+ + 1,2_Dioctadec-11-enoyL_sn-glycerol 3-phosphate -> CDP-1,2_Dioctadec-11-enoylglycerol + Diphosphate in the cytosol. CDP_Diacylglycerol synthetase (n-C18:1) (EC 2.7.7.41), encoded by cg2216. Closed in the default model.
- CDP-1,2_Dioctadec-11-enoylglycerol + Glycerol 3-phosphate -> CMP + H+ + Phosphatidylglycerophosphate (dioctadec-11-enoyl, n-C18:1) in the cytosol. Phosphatidylglycerol synthase (n-C18:1) (EC 2.7.8.5), encoded by cg1878 and cg2154. Closed in the default model.
- Glycerophosphoserine + H2O -> Glycerol 3-phosphate + H+ + L_Serine in the cytosol. Glycerophosphodiester phosphodiesterase (Glycerophosphoserine)1 (EC 3.1.4.46), encoded by cg1572 and cg3215. Closed in the default model.
- Glycerophosphoglycerol + H2O -> Glycerol 3-phosphate + Glycerol + H+ in the cytosol. Glycerophosphodiester phosphodiesterase (Glycerophosphoglycerol) (EC 3.1.4.46), encoded by cg1572 and cg3215. Closed in the default model.
- sn-Glycero-3-phospho-1-inositol + H2O -> Glycerol 3-phosphate + H+ + myo-Inositol in the cytosol. Glycerophosphodiester phosphodiesterase (Glycerophosphoinositol) (EC 3.1.4.44), encoded by cg1572 and cg3215. Closed in the default model.